A KEGG organism pathway
Organism: Buchnera aphidicola Sg (Schizaphis graminum) (Prokaryotes > Bacteria > Enterobacteria > Buchnera)
The steps and any description are KEGG's general ones. This genome's genes are matched to them by orthology.

[Genes]
- mutS (BUsg_414): DNA mismatch repair protein MutS [K03555]
- mutL (BUsg_550): DNA mismatch repair protein MutL [K03572]
- sbcB (BUsg_537): exodeoxyribonuclease I [K01141; EC 3.1.11.1]
- ssb (BUsg_527): single-strand binding protein [K03111]
- dnaE (BUsg_233): DNA polymerase III alpha chain [K02337; EC 2.7.7.7]
- dnaN (BUsg_011): DNA polymerase III beta chain [K02338; EC 2.7.7.7]
- dnaX (BUsg_466): DNA polymerase III subunit tau [K02343; EC 2.7.7.7]
- holA (BUsg_430): DNA polymerase III delta subunit [K02340; EC 2.7.7.7]
- holB (BUsg_342): DNA polymerase III delta' subunit [K02341; EC 2.7.7.7]
- dnaQ (BUsg_240): DNA polymerase III epsilon chain [K02342; EC 2.7.7.7]

The pathway described above: Mismatch repair - Buchnera aphidicola Sg (Schizaphis graminum)
KEGG pathway bas03430
Class: Genetic Information Processing > Replication and repair
